Transport, periplasmatic in Escherichia coli KTE31 (part 2 of 6)
Subsystem of AGORA2 Escherichia coli KTE31, a genome-scale metabolic model of Escherichia coli KTE31, version 2.01. It holds 1072 reactions.

167. L-alanyl-L-glutamine transport via ABC system, periplasmatic (ALAGLNabcpp)
   L-alanyl-L-glutamine [periplasm] + ATP [cytosol] + Water [cytosol] → ADP [cytosol] + L-alanyl-L-glutamine [cytosol] + proton [cytosol] + hydrogenphosphate [cytosol]

168. L-alanyl-L-glutamate diffusion extracellular to periplasm (ALAGLUtex)
   L-alanyl-L-glutamate [extracellular space] ⇌ L-alanyl-L-glutamate [periplasm]

169. L-alanyl-L-glutamate transport via ABC system, periplasmatic (ALAGLUabcpp)
   L-alanyl-L-glutamate [periplasm] + ATP [cytosol] + Water [cytosol] → ADP [cytosol] + L-alanyl-L-glutamate [cytosol] + proton [cytosol] + hydrogenphosphate [cytosol]

170. L-alanylglycine diffusion extracellular to periplasm (ALAGLYtex)
   L-alanylglycine [extracellular space] ⇌ L-alanylglycine [periplasm]

171. L-alanylglycine transport via ABC system, periplasmatic (ALAGLYabcpp)
   L-alanylglycine [periplasm] + ATP [cytosol] + Water [cytosol] → ADP [cytosol] + L-alanylglycine [cytosol] + proton [cytosol] + hydrogenphosphate [cytosol]

172. L-alanyl-L-histidine diffusion extracellular to periplasm (ALAHIStex)
   L-alanyl-L-histidine [extracellular space] ⇌ L-alanyl-L-histidine [periplasm]

173. L-alanyl-L-histidine transport via ABC system, periplasmatic (ALAHISabcpp)
   L-alanyl-L-histidine [periplasm] + ATP [cytosol] + Water [cytosol] → ADP [cytosol] + L-alanyl-L-histidine [cytosol] + proton [cytosol] + hydrogenphosphate [cytosol]

174. L-alanyl-L-leucine diffusion extracellular to periplasm (ALALEUtex)
   L-alanyl-L-leucine [extracellular space] ⇌ L-alanyl-L-leucine [periplasm]

175. L-alanyl-L-leucine transport via ABC system, periplasmatic (ALALEUabcpp)
   L-alanyl-L-leucine [periplasm] + ATP [cytosol] + Water [cytosol] → ADP [cytosol] + L-alanyl-L-leucine [cytosol] + proton [cytosol] + hydrogenphosphate [cytosol]

176. L-alanyl-L-threonine diffusion extracellular to periplasm (ALATHRtex)
   L-alanyl-L-threonine [extracellular space] ⇌ L-alanyl-L-threonine [periplasm]

177. L-alanyl-L-threonine transport via ABC system, periplasmatic (ALATHRabcpp)
   L-alanyl-L-threonine [periplasm] + ATP [cytosol] + Water [cytosol] → ADP [cytosol] + L-alanyl-L-threonine [cytosol] + proton [cytosol] + hydrogenphosphate [cytosol]

178. D-alanine diffusion extracellular to periplasm (ALA_Dtex)
   D-alanine [extracellular space] ⇌ D-alanine [periplasm]

179. D-Alanine Transport via Proton Symport, periplasmatic (DALAt2rpp)
   D-alanine [periplasm] + proton [periplasm] ⇌ D-alanine [cytosol] + proton [cytosol]

180. L-alanine diffusion extracellular to periplasm (ALA_Ltex)
   L-alanine [extracellular space] ⇌ L-alanine [periplasm]

181. Transport of Alanine via Pat4, periplasmatic (ALAPAT4tepp)
   L-alanine [periplasm] ⇌ L-alanine [cytosol]

182. L-alanine transport in via proton symport, periplasmatic (ALAt2pp)
   L-alanine [periplasm] + proton [periplasm] → L-alanine [cytosol] + proton [cytosol]

183. Allantoin diffusion extracellular to periplasm (ALLTNtex)
   Allantoin [extracellular space] ⇌ Allantoin [periplasm]

184. Allatoin transport in via proton symport, periplasmatic (ALLTNt2rpp)
   Allantoin [periplasm] + proton [periplasm] ⇌ Allantoin [cytosol] + proton [cytosol]

185. 4-Hydroxyalprazolam Glucuronide diffusion extracellular to periplasm (ALPZ_4OH_GLCtex)
   4-Hydroxyalprazolam Glucuronide [extracellular space] ⇌ 4-Hydroxyalprazolam Glucuronide [periplasm]

186. Glucuronate transport in via proton symport 4-Hydroxyalprazolam Glucuronide, periplasmatic (ALPZ_4OH_GLCt2pp)
   4-Hydroxyalprazolam Glucuronide [periplasm] + proton [periplasm] → 4-Hydroxyalprazolam Glucuronide [cytosol] + proton [cytosol]

187. beta-glucuronidase reaction product export 4-Hydroxyalprazolam, periplasmatic (ALPZ_4OHtepp)
   4-Hydroxyalprazolam [cytosol] → 4-Hydroxyalprazolam [periplasm]

188. 4-Hydroxyalprazolam diffusion extracellular to periplasm (ALPZ_4OHtex)
   4-Hydroxyalprazolam [extracellular space] ⇌ 4-Hydroxyalprazolam [periplasm]

189. Alpha-Hydroxyalprazolam Glucuronide diffusion extracellular to periplasm (ALPZ_AOH_GLCtex)
   Alpha-Hydroxyalprazolam Glucuronide [extracellular space] ⇌ Alpha-Hydroxyalprazolam Glucuronide [periplasm]

190. Glucuronate transport in via proton symport Alpha-Hydroxyalprazolam Glucuronide, periplasmatic (ALPZ_AOH_GLCt2pp)
   Alpha-Hydroxyalprazolam Glucuronide [periplasm] + proton [periplasm] → Alpha-Hydroxyalprazolam Glucuronide [cytosol] + proton [cytosol]

191. beta-glucuronidase reaction product export Alpha-Hydroxyalprazolam, periplasmatic (ALPZ_AOHtepp)
   Alpha-Hydroxyalprazolam [cytosol] → Alpha-Hydroxyalprazolam [periplasm]

192. Alpha-Hydroxyalprazolam diffusion extracellular to periplasm (ALPZ_AOHtex)
   Alpha-Hydroxyalprazolam [extracellular space] ⇌ Alpha-Hydroxyalprazolam [periplasm]

193. Desmethylalfentanil Glucuronide (AM14 Glucuronide) diffusion extracellular to periplasm (AM14_GLCtex)
   Desmethylalfentanil Glucuronide (AM14 Glucuronide) [extracellular space] ⇌ Desmethylalfentanil Glucuronide (AM14 Glucuronide) [periplasm]

194. Glucuronate transport in via proton symport Desmethylalfentanil Glucuronide (AM14 Glucuronide), periplasmatic (AM14_GLCt2pp)
   Desmethylalfentanil Glucuronide (AM14 Glucuronide) [periplasm] + proton [periplasm] → Desmethylalfentanil Glucuronide (AM14 Glucuronide) [cytosol] + proton [cytosol]

195. beta-glucuronidase reaction product export Desmethylalfentanil (AM14), periplasmatic (AM14tepp)
   Desmethylalfentanil (AM14) [cytosol] → Desmethylalfentanil (AM14) [periplasm]

196. Desmethylalfentanil (AM14) diffusion extracellular to periplasm (AM14tex)
   Desmethylalfentanil (AM14) [extracellular space] ⇌ Desmethylalfentanil (AM14) [periplasm]

197. beta-glucuronidase reaction product export AM1c (cyclosporine), periplasmatic (AM1CCStepp)
   AM1c (cyclosporine) [cytosol] → AM1c (cyclosporine) [periplasm]

198. AM1c (cyclosporine) diffusion extracellular to periplasm (AM1CCStex)
   AM1c (cyclosporine) [extracellular space] ⇌ AM1c (cyclosporine) [periplasm]

199. AM1c-glucuronide (cyclosporine) diffusion extracellular to periplasm (AM1CGLCtex)
   AM1c-glucuronide (cyclosporine) [extracellular space] ⇌ AM1c-glucuronide (cyclosporine) [periplasm]

200. Glucuronate transport in via proton symport AM1c-glucuronide (cyclosporine), periplasmatic (AM1CGLCt2pp)
   AM1c-glucuronide (cyclosporine) [periplasm] + proton [periplasm] → AM1c-glucuronide (cyclosporine) [cytosol] + proton [cytosol]

201. N-(4-Hydroxyphenyl)Propanamide Glucuronide (AM5 Glucuronide) diffusion extracellular to periplasm (AM5_GLCtex)
   N-(4-Hydroxyphenyl)Propanamide Glucuronide (AM5 Glucuronide) [extracellular space] ⇌ N-(4-Hydroxyphenyl)Propanamide Glucuronide (AM5 Glucuronide) [periplasm]

202. Glucuronate transport in via proton symport N-(4-Hydroxyphenyl)Propanamide Glucuronide (AM5 Glucuronide), periplasmatic (AM5_GLCt2pp)
   N-(4-Hydroxyphenyl)Propanamide Glucuronide (AM5 Glucuronide) [periplasm] + proton [periplasm] → N-(4-Hydroxyphenyl)Propanamide Glucuronide (AM5 Glucuronide) [cytosol] + proton [cytosol]

203. beta-glucuronidase reaction product export N-(4-Hydroxyphenyl)Propanamide (AM5), periplasmatic (AM5tepp)
   N-(4-Hydroxyphenyl)Propanamide (AM5) [cytosol] → N-(4-Hydroxyphenyl)Propanamide (AM5) [periplasm]

204. N-(4-Hydroxyphenyl)Propanamide (AM5) diffusion extracellular to periplasm (AM5tex)
   N-(4-Hydroxyphenyl)Propanamide (AM5) [extracellular space] ⇌ N-(4-Hydroxyphenyl)Propanamide (AM5) [periplasm]

205. Desmethylnoralfentanil Glucuronide (AM6 Glucuronide) diffusion extracellular to periplasm (AM6_GLCtex)
   Desmethylnoralfentanil Glucuronide (AM6 Glucuronide) [extracellular space] ⇌ Desmethylnoralfentanil Glucuronide (AM6 Glucuronide) [periplasm]

206. Glucuronate transport in via proton symport Desmethylnoralfentanil Glucuronide (AM6 Glucuronide), periplasmatic (AM6_GLCt2pp)
   Desmethylnoralfentanil Glucuronide (AM6 Glucuronide) [periplasm] + proton [periplasm] → Desmethylnoralfentanil Glucuronide (AM6 Glucuronide) [cytosol] + proton [cytosol]

207. beta-glucuronidase reaction product export Desmethylnoralfentanil (AM6), periplasmatic (AM6tepp)
   Desmethylnoralfentanil (AM6) [cytosol] → Desmethylnoralfentanil (AM6) [periplasm]

208. Desmethylnoralfentanil (AM6) diffusion extracellular to periplasm (AM6tex)
   Desmethylnoralfentanil (AM6) [extracellular space] ⇌ Desmethylnoralfentanil (AM6) [periplasm]

209. Carboxylamiodarone Glucuronide (M19) diffusion extracellular to periplasm (AMIO_C_GLCtex)
   Carboxylamiodarone Glucuronide (M19) [extracellular space] ⇌ Carboxylamiodarone Glucuronide (M19) [periplasm]

210. Glucuronate transport in via proton symport Carboxylamiodarone Glucuronide (M19), periplasmatic (AMIO_C_GLCt2pp)
   Carboxylamiodarone Glucuronide (M19) [periplasm] + proton [periplasm] → Carboxylamiodarone Glucuronide (M19) [cytosol] + proton [cytosol]

211. beta-glucuronidase reaction product export Carboxylamiodarone (M12), periplasmatic (AMIO_Ctepp)
   Carboxylamiodarone (M12) [cytosol] → Carboxylamiodarone (M12) [periplasm]

212. Carboxylamiodarone (M12) diffusion extracellular to periplasm (AMIO_Ctex)
   Carboxylamiodarone (M12) [extracellular space] ⇌ Carboxylamiodarone (M12) [periplasm]

213. Amiodarone Glucuronide (M16) diffusion extracellular to periplasm (AMIO_GLCtex)
   Amiodarone Glucuronide (M16) [extracellular space] ⇌ Amiodarone Glucuronide (M16) [periplasm]

214. Glucuronate transport in via proton symport Amiodarone Glucuronide (M16), periplasmatic (AMIO_GLCt2pp)
   Amiodarone Glucuronide (M16) [periplasm] + proton [periplasm] → Amiodarone Glucuronide (M16) [cytosol] + proton [cytosol]

215. beta-glucuronidase reaction product export Amiodarone, periplasmatic (AMIOtepp)
   Amiodarone [cytosol] → Amiodarone [periplasm]

216. Amiodarone diffusion extracellular to periplasm (AMIOtex)
   Amiodarone [extracellular space] ⇌ Amiodarone [periplasm]

217. Amantadine M6 Glucuronide diffusion extracellular to periplasm (AMNTD_M6_GLCtex)
   Amantadine M6 Glucuronide [extracellular space] ⇌ Amantadine M6 Glucuronide [periplasm]

218. Glucuronate transport in via proton symport Amantadine M6 Glucuronide, periplasmatic (AMNTD_M6_GLCt2pp)
   Amantadine M6 Glucuronide [periplasm] + proton [periplasm] → Amantadine M6 Glucuronide [cytosol] + proton [cytosol]

219. beta-glucuronidase reaction product export Oxidation Product Of M3 M6, periplasmatic (AMNTD_M6tepp)
   Oxidation Product Of M3 M6 [cytosol] → Oxidation Product Of M3 M6 [periplasm]

220. Oxidation Product Of M3 M6 diffusion extracellular to periplasm (AMNTD_M6tex)
   Oxidation Product Of M3 M6 [extracellular space] ⇌ Oxidation Product Of M3 M6 [periplasm]

221. 4-Aminobenzoylglycine Glucuronide diffusion extracellular to periplasm (AMN_B_GLY_GLCtex)
   4-Aminobenzoylglycine Glucuronide [extracellular space] ⇌ 4-Aminobenzoylglycine Glucuronide [periplasm]

222. Glucuronate transport in via proton symport 4-Aminobenzoylglycine Glucuronide, periplasmatic (AMN_B_GLY_GLCt2pp)
   4-Aminobenzoylglycine Glucuronide [periplasm] + proton [periplasm] → 4-Aminobenzoylglycine Glucuronide [cytosol] + proton [cytosol]

223. beta-glucuronidase reaction product export 4-Aminobenzoylglycine, periplasmatic (AMN_B_GLYtepp)
   4-Aminobenzoylglycine [cytosol] → 4-Aminobenzoylglycine [periplasm]

224. 4-Aminobenzoylglycine diffusion extracellular to periplasm (AMN_B_GLYtex)
   4-Aminobenzoylglycine [extracellular space] ⇌ 4-Aminobenzoylglycine [periplasm]

225. 7-Amino Nitrozepam diffusion extracellular to periplasm (ANZPtex)
   7-Amino Nitrozepam [extracellular space] ⇌ 7-Amino Nitrozepam [periplasm]

226. L-arabinose diffusion extracellular to periplasm (ARAB_Ltex)
   L-arabinose [extracellular space] ⇌ L-arabinose [periplasm]

227. L-arabinose transport via ABC system, periplasmatic (ARBabcpp), EC 3.6.3.17
   L-arabinose [periplasm] + ATP [cytosol] + Water [cytosol] → ADP [cytosol] + L-arabinose [cytosol] + proton [cytosol] + hydrogenphosphate [cytosol]

228. Arbutin diffusion extracellular to periplasm (ARBTtex)
   Arbutin [extracellular space] ⇌ Arbutin [periplasm]

229. arbutin transport via PEP:Pyr PTS, periplasmatic (ARBTptspp)
   Arbutin [periplasm] + Phosphoenolpyruvate [cytosol] → Arbutin 6-phosphate [cytosol] + Pyruvate [cytosol]

230. L-arginine diffusion extracellular to periplasm (ARG_Ltex)
   L-arginine [extracellular space] ⇌ L-arginine [periplasm]

231. Y+Lat2 Utilized Transport, periplasmatic (r1667pp)
   L-arginine [periplasm] + Ornithine [cytosol] ⇌ L-arginine [cytosol] + Ornithine [periplasm]

232. ornithine transport via ABC system, periplasmatic (ORNabcpp), EC 3.6.3.21
   ATP [cytosol] + Water [cytosol] + Ornithine [periplasm] → ADP [cytosol] + proton [cytosol] + Ornithine [cytosol] + hydrogenphosphate [cytosol]

233. putrescine/ornithine antiporter, periplasmatic (PTRCORNt7pp)
   Ornithine [cytosol] + Putrescine [periplasm] ⇌ Ornithine [periplasm] + Putrescine [cytosol]

234. Ornithine diffusion extracellular to periplasm (ORNtex)
   Ornithine [extracellular space] ⇌ Ornithine [periplasm]

235. arsenite diffusion extracellular to periplasm (ASO3tex)
   arsenite [extracellular space] ⇌ arsenite [periplasm]

236. arsenite transport via diffusion, periplasmatic (ASO3tpp)
   arsenite [periplasm] ⇌ arsenite [cytosol]

237. arsenate diffusion extracellular to periplasm (ASO4tex)
   arsenate [extracellular space] ⇌ arsenate [periplasm]

238. Arsenate transport via permease, periplasmatic (ASO4tpp)
   arsenate [periplasm] ⇌ arsenate [cytosol]

239. L-aspartate diffusion extracellular to periplasm (ASP_Ltex)
   L-aspartate [extracellular space] ⇌ L-aspartate [periplasm]

240. L-aspartate transport via ABC system, periplasmatic (ASPabcpp), EC 3.6.3.21
   L-aspartate [periplasm] + ATP [cytosol] + Water [cytosol] → ADP [cytosol] + L-aspartate [cytosol] + proton [cytosol] + hydrogenphosphate [cytosol]

241. Aspartate transport via proton symport (2 H) irreversible, periplasmatic (ASPt2_2ipp)
   L-aspartate [periplasm] + 2 proton [periplasm] → L-aspartate [cytosol] + 2 proton [cytosol]

242. L-asparate transport via proton symport (3 H), periplasmatic (ASPt2_3pp)
   L-aspartate [periplasm] + 3 proton [periplasm] → L-aspartate [cytosol] + 3 proton [cytosol]

243. L-aspartate transport in via proton symport, periplasmatic (ASPt2pp)
   L-aspartate [periplasm] + proton [periplasm] → L-aspartate [cytosol] + proton [cytosol]

244. beta-glucuronidase reaction product export atorvastatin-acid, periplasmatic (ATVACIDtepp)
   atorvastatin-acid [cytosol] → atorvastatin-acid [periplasm]

245. atorvastatin-acid diffusion extracellular to periplasm (ATVACIDtex)
   atorvastatin-acid [extracellular space] ⇌ atorvastatin-acid [periplasm]

246. atorvastatin-acyl-glucuronide / G2 diffusion extracellular to periplasm (ATVACYLGLUCtex)
   atorvastatin-acyl-glucuronide / G2 [extracellular space] ⇌ atorvastatin-acyl-glucuronide / G2 [periplasm]

247. Glucuronate transport in via proton symport atorvastatin-acyl-glucuronide / G2, periplasmatic (ATVACYLGLUCt2pp)
   atorvastatin-acyl-glucuronide / G2 [periplasm] + proton [periplasm] → atorvastatin-acyl-glucuronide / G2 [cytosol] + proton [cytosol]

248. atorvastatin-ether-glucuronide -G1 diffusion extracellular to periplasm (ATVETHGLUCtex)
   atorvastatin-ether-glucuronide -G1 [extracellular space] ⇌ atorvastatin-ether-glucuronide -G1 [periplasm]

249. Glucuronate transport in via proton symport atorvastatin-ether-glucuronide -G1, periplasmatic (ATVETHGLUCt2pp)
   atorvastatin-ether-glucuronide -G1 [periplasm] + proton [periplasm] → atorvastatin-ether-glucuronide -G1 [cytosol] + proton [cytosol]

250. atorvastatin-lactone-ether-glucuronide / G3 diffusion extracellular to periplasm (ATVLACGLUCtex)
   atorvastatin-lactone-ether-glucuronide / G3 [extracellular space] ⇌ atorvastatin-lactone-ether-glucuronide / G3 [periplasm]

251. Glucuronate transport in via proton symport atorvastatin-lactone-ether-glucuronide / G3, periplasmatic (ATVLACGLUCt2pp)
   atorvastatin-lactone-ether-glucuronide / G3 [periplasm] + proton [periplasm] → atorvastatin-lactone-ether-glucuronide / G3 [cytosol] + proton [cytosol]

252. beta-glucuronidase reaction product export atorvastatin-lactone, periplasmatic (ATVLACtepp)
   atorvastatin-lactone [cytosol] → atorvastatin-lactone [periplasm]

253. atorvastatin-lactone diffusion extracellular to periplasm (ATVLACtex)
   atorvastatin-lactone [extracellular space] ⇌ atorvastatin-lactone [periplasm]

254. Bis-(P-Hydroxy-Phenyl)-Pyridyl-2-Methane Glucuronide diffusion extracellular to periplasm (BHPM_GLCtex)
   Bis-(P-Hydroxy-Phenyl)-Pyridyl-2-Methane Glucuronide [extracellular space] ⇌ Bis-(P-Hydroxy-Phenyl)-Pyridyl-2-Methane Glucuronide [periplasm]

255. Glucuronate transport in via proton symport Bis-(P-Hydroxy-Phenyl)-Pyridyl-2-Methane Glucuronide, periplasmatic (BHPM_GLCt2pp)
   Bis-(P-Hydroxy-Phenyl)-Pyridyl-2-Methane Glucuronide [periplasm] + proton [periplasm] → Bis-(P-Hydroxy-Phenyl)-Pyridyl-2-Methane Glucuronide [cytosol] + proton [cytosol]

256. beta-glucuronidase reaction product export (Bis-(P-Hydroxyphenyl)-Pyridyl-2-Methane, periplasmatic (BHPMtepp)
   (Bis-(P-Hydroxyphenyl)-Pyridyl-2-Methane [cytosol] → (Bis-(P-Hydroxyphenyl)-Pyridyl-2-Methane [periplasm]

257. (Bis-(P-Hydroxyphenyl)-Pyridyl-2-Methane diffusion extracellular to periplasm (BHPMtex)
   (Bis-(P-Hydroxyphenyl)-Pyridyl-2-Methane [extracellular space] ⇌ (Bis-(P-Hydroxyphenyl)-Pyridyl-2-Methane [periplasm]

258. beta-glucuronidase reaction product export BILR 355, periplasmatic (BILR_355tepp)
   BILR 355 [cytosol] → BILR 355 [periplasm]

259. BILR 355 diffusion extracellular to periplasm (BILR_355tex)
   BILR 355 [extracellular space] ⇌ BILR 355 [periplasm]

260. BILR M10 diffusion extracellular to periplasm (BILR_M10tex)
   BILR M10 [extracellular space] ⇌ BILR M10 [periplasm]

261. Glucuronate transport in via proton symport BILR M10, periplasmatic (BILR_M10t2pp)
   BILR M10 [periplasm] + proton [periplasm] → BILR M10 [cytosol] + proton [cytosol]

262. BILR M12 diffusion extracellular to periplasm (BILR_M12tex)
   BILR M12 [extracellular space] ⇌ BILR M12 [periplasm]

263. Glucuronate transport in via proton symport BILR M12, periplasmatic (BILR_M12t2pp)
   BILR M12 [periplasm] + proton [periplasm] → BILR M12 [cytosol] + proton [cytosol]

264. beta-glucuronidase reaction product export BILR M14, periplasmatic (BILR_M14tepp)
   BILR M14 [cytosol] → BILR M14 [periplasm]

265. BILR M14 diffusion extracellular to periplasm (BILR_M14tex)
   BILR M14 [extracellular space] ⇌ BILR M14 [periplasm]

266. BILR M15 diffusion extracellular to periplasm (BILR_M15tex)
   BILR M15 [extracellular space] ⇌ BILR M15 [periplasm]

267. Glucuronate transport in via proton symport BILR M15, periplasmatic (BILR_M15t2pp)
   BILR M15 [periplasm] + proton [periplasm] → BILR M15 [cytosol] + proton [cytosol]

268. BILR M16 diffusion extracellular to periplasm (BILR_M16tex)
   BILR M16 [extracellular space] ⇌ BILR M16 [periplasm]

269. Glucuronate transport in via proton symport BILR M16, periplasmatic (BILR_M16t2pp)
   BILR M16 [periplasm] + proton [periplasm] → BILR M16 [cytosol] + proton [cytosol]

270. beta-glucuronidase reaction product export BILR M7, periplasmatic (BILR_M7tepp)
   BILR M7 [cytosol] → BILR M7 [periplasm]

271. BILR M7 diffusion extracellular to periplasm (BILR_M7tex)
   BILR M7 [extracellular space] ⇌ BILR M7 [periplasm]

272. Bosentan Glucuronide diffusion extracellular to periplasm (BSN_GLCtex)
   Bosentan Glucuronide [extracellular space] ⇌ Bosentan Glucuronide [periplasm]

273. Glucuronate transport in via proton symport Bosentan Glucuronide, periplasmatic (BSN_GLCt2pp)
   Bosentan Glucuronide [periplasm] + proton [periplasm] → Bosentan Glucuronide [cytosol] + proton [cytosol]

274. beta-glucuronidase reaction product export Bosentan, periplasmatic (BSNtepp)
   Bosentan [cytosol] → Bosentan [periplasm]

275. Bosentan diffusion extracellular to periplasm (BSNtex)
   Bosentan [extracellular space] ⇌ Bosentan [periplasm]

276. butanesulfonate diffusion extracellular to periplasm (BUTSO3tex)
   butanesulfonate [extracellular space] ⇌ butanesulfonate [periplasm]

277. butanesulfonate transport via ABC system, periplasmatic (BUTSO3abcpp)
   ATP [cytosol] + butanesulfonate [periplasm] + Water [cytosol] → ADP [cytosol] + butanesulfonate [cytosol] + proton [cytosol] + hydrogenphosphate [cytosol]

278. butyrate diffusion extracellular to periplasm (BUTtex)
   Butyrate [extracellular space] ⇌ Butyrate [periplasm]

279. Butyrate Transport via Proton Symport, Reversible, periplasmatic (BUTt2rpp)
   Butyrate [periplasm] + proton [periplasm] ⇌ Butyrate [cytosol] + proton [cytosol]

280. Benzamide transport via proton symport, periplasm (BZAMt2rpp)
   Benzamide [periplasm] + proton [periplasm] ⇌ Benzamide [cytosol] + proton [cytosol]

281. Benzoic Acid Glucuronide diffusion extracellular to periplasm (BZ_GLCtex)
   Benzoic Acid Glucuronide [extracellular space] ⇌ Benzoic Acid Glucuronide [periplasm]

282. Glucuronate transport in via proton symport Benzoic Acid Glucuronide, periplasmatic (BZ_GLCt2pp)
   Benzoic Acid Glucuronide [periplasm] + proton [periplasm] → Benzoic Acid Glucuronide [cytosol] + proton [cytosol]

283. beta-glucuronidase reaction product export Benzoate, periplasmatic (BZtepp)
   benzoate [cytosol] → benzoate [periplasm]

284. benzoate diffusion extracellular to periplasm (BZtex)
   benzoate [extracellular space] ⇌ benzoate [periplasm]

285. calcium(2+) diffusion extracellular to periplasm (CA2tex), EC 3.6.3.8
   calcium(2+) [extracellular space] ⇌ calcium(2+) [periplasm]

286. Calcium transport via proton antiport, irreversible, periplasmatic (CAt4ipp)
   calcium(2+) [periplasm] + proton [cytosol] → calcium(2+) [cytosol] + proton [periplasm]

287. S-carboxy ibuprofen glucuronide diffusion extracellular to periplasm (CARIBUPGLU_Stex)
   S-carboxy ibuprofen glucuronide [extracellular space] ⇌ S-carboxy ibuprofen glucuronide [periplasm]

288. Glucuronate transport in via proton symport (in),S-carboxy ibuprofen glucuronide, periplasmatic (CARIBUPGLU_St2pp)
   S-carboxy ibuprofen glucuronide [periplasm] + proton [periplasm] → S-carboxy ibuprofen glucuronide [cytosol] + proton [cytosol]

289. beta-glucuronidase reaction product export,S-carboxy ibuprofen, periplasmatic (CARIBUP_Stepp)
   S-carboxy ibuprofen [cytosol] → S-carboxy ibuprofen [periplasm]

290. S-carboxy ibuprofen diffusion extracellular to periplasm (CARIBUP_Stex)
   S-carboxy ibuprofen [extracellular space] ⇌ S-carboxy ibuprofen [periplasm]

291. Cob(I)alamin diffusion extracellular to periplasm (CBL1tex)
   Cob(I)alamin [extracellular space] ⇌ Cob(I)alamin [periplasm]

292. Cob(1)alamin transport via ABC system, periplasmatic (CBL1abcpp), EC 3.6.3.33
   ATP [cytosol] + Cob(I)alamin [periplasm] + Water [cytosol] → ADP [cytosol] + Cob(I)alamin [cytosol] + proton [cytosol] + hydrogenphosphate [cytosol]

293. Cob(II)alamin diffusion extracellular to periplasm (CBL2tex)
   Cob(II)alamin [extracellular space] ⇌ Cob(II)alamin [periplasm]

294. Cob(II)alamin transport via ABC system, periplasmatic (CBL2abcpp)
   ATP [cytosol] + Cob(II)alamin [periplasm] + Water [cytosol] → ADP [cytosol] + Cob(II)alamin [cytosol] + proton [cytosol] + hydrogenphosphate [cytosol]

295. Carbamazepine Glucuronide diffusion extracellular to periplasm (CBZ_GLCtex)
   Carbamazepine Glucuronide [extracellular space] ⇌ Carbamazepine Glucuronide [periplasm]

296. Glucuronate transport in via proton symport Carbamazepine Glucuronide, periplasmatic (CBZ_GLCt2pp)
   Carbamazepine Glucuronide [periplasm] + proton [periplasm] → Carbamazepine Glucuronide [cytosol] + proton [cytosol]

297. beta-glucuronidase reaction product export Carbamazepine, periplasmatic (CBZtepp)
   Carbamazepine [cytosol] → Carbamazepine [periplasm]

298. Carbamazepine diffusion extracellular to periplasm (CBZtex)
   Carbamazepine [extracellular space] ⇌ Carbamazepine [periplasm]

299. cadmium transport out via ABC system, periplasmatic (CD2abc1pp)
   ATP [cytosol] + Cadmium [cytosol] + Water [cytosol] → ADP [cytosol] + Cadmium [periplasm] + proton [cytosol] + hydrogenphosphate [cytosol]

300. Cadmium diffusion extracellular to periplasm (CD2tex)
   Cadmium [extracellular space] ⇌ Cadmium [periplasm]

301. CD6168 Glucuronide diffusion extracellular to periplasm (CD6168_GLCtex)
   CD6168 Glucuronide [extracellular space] ⇌ CD6168 Glucuronide [periplasm]

302. Glucuronate transport in via proton symport CD6168 Glucuronide, periplasmatic (CD6168_GLCt2pp)
   CD6168 Glucuronide [periplasm] + proton [periplasm] → CD6168 Glucuronide [cytosol] + proton [cytosol]

303. beta-glucuronidase reaction product export CD6168, periplasmatic (CD6168tepp)
   CD6168 [cytosol] → CD6168 [periplasm]

304. CD6168 diffusion extracellular to periplasm (CD6168tex)
   CD6168 [extracellular space] ⇌ CD6168 [periplasm]

305. L-cysteinylglycine diffusion extracellular to periplasm (CGLYtex)
   L-cysteinylglycine [extracellular space] ⇌ L-cysteinylglycine [periplasm]

306. L-cysteinylglycine transport via ABC system, periplasmatic (CGLYabcpp)
   ATP [cytosol] + L-cysteinylglycine [periplasm] + Water [cytosol] → ADP [cytosol] + L-cysteinylglycine [cytosol] + proton [cytosol] + hydrogenphosphate [cytosol]

307. Chloramphenicol 3-Glucuronide diffusion extracellular to periplasm (CHLPHNCL_GLCtex)
   Chloramphenicol 3-Glucuronide [extracellular space] ⇌ Chloramphenicol 3-Glucuronide [periplasm]

308. Glucuronate transport in via proton symport Chloramphenicol 3-Glucuronide, periplasmatic (CHLPHNCL_GLCt2pp)
   Chloramphenicol 3-Glucuronide [periplasm] + proton [periplasm] → Chloramphenicol 3-Glucuronide [cytosol] + proton [cytosol]

309. beta-glucuronidase reaction product export Chloramphenicol, periplasmatic (CHLPHNCLtepp)
   Chloramphenicol [cytosol] → Chloramphenicol [periplasm]

310. Chloramphenicol diffusion extracellular to periplasm (CHLPHNCLtex)
   Chloramphenicol [extracellular space] ⇌ Chloramphenicol [periplasm]

311. Choline diffusion extracellular to periplasm (CHOLtex)
   Choline [extracellular space] ⇌ Choline [periplasm]

312. choline transport via proton symport, reversible, periplasmatic (CHLt2rpp)
   Choline [periplasm] + proton [periplasm] ⇌ Choline [cytosol] + proton [cytosol]

313. Citrate diffusion extracellular to periplasm (CITtex)
   Citrate [extracellular space] ⇌ Citrate [periplasm]

314. Citrate transport via succinate antiport, periplasmatic (CITt7pp)
   Citrate [periplasm] + Succinate [cytosol] ⇌ Citrate [cytosol] + Succinate [periplasm]

315. succinate transport via proton symport (2 H), periplasmatic (SUCCt2_2pp)
   2 proton [periplasm] + Succinate [periplasm] → 2 proton [cytosol] + Succinate [cytosol]

316. succinate transport via proton symport, periplasmatic (SUCCt2rpp)
   proton [periplasm] + Succinate [periplasm] ⇌ proton [cytosol] + Succinate [cytosol]

317. Succintate transport via proton symport (3 H), periplasmatic (SUCCt2_3pp)
   3 proton [periplasm] + Succinate [periplasm] → 3 proton [cytosol] + Succinate [cytosol]

318. Succinate diffusion extracellular to periplasm (SUCCtex)
   Succinate [extracellular space] ⇌ Succinate [periplasm]

319. iron (III) dicitrate transport via ABC system, periplasmatic (FEDCabcpp)
   ATP [cytosol] + 2 Citrate [periplasm] + Fe3+ [periplasm] + Water [cytosol] → ADP [cytosol] + 2 Citrate [cytosol] + Fe3+ [cytosol] + proton [cytosol] + hydrogenphosphate [cytosol]

320. Carboxycelecoxib Glucuronide diffusion extracellular to periplasm (CLCXB_C_GLCtex)
   Carboxycelecoxib Glucuronide [extracellular space] ⇌ Carboxycelecoxib Glucuronide [periplasm]

321. Glucuronate transport in via proton symport Carboxycelecoxib Glucuronide, periplasmatic (CLCXB_C_GLCt2pp)
   Carboxycelecoxib Glucuronide [periplasm] + proton [periplasm] → Carboxycelecoxib Glucuronide [cytosol] + proton [cytosol]

322. beta-glucuronidase reaction product export Carboxycelecoxib, periplasmatic (CLCXB_Ctepp)
   Carboxycelecoxib [cytosol] → Carboxycelecoxib [periplasm]

323. Carboxycelecoxib diffusion extracellular to periplasm (CLCXB_Ctex)
   Carboxycelecoxib [extracellular space] ⇌ Carboxycelecoxib [periplasm]

324. Celecoxib Glucuronide diffusion extracellular to periplasm (CLCXB_GLCtex)
   Celecoxib Glucuronide [extracellular space] ⇌ Celecoxib Glucuronide [periplasm]

325. Glucuronate transport in via proton symport Celecoxib Glucuronide, periplasmatic (CLCXB_GLCt2pp)
   Celecoxib Glucuronide [periplasm] + proton [periplasm] → Celecoxib Glucuronide [cytosol] + proton [cytosol]

326. beta-glucuronidase reaction product export Celecoxib, periplasmatic (CLCXBtepp)
   Celecoxib [cytosol] → Celecoxib [periplasm]

327. Celecoxib diffusion extracellular to periplasm (CLCXBtex)
   Celecoxib [extracellular space] ⇌ Celecoxib [periplasm]

328. beta-glucuronidase reaction product export Clopidogrel Carboxylic Acid, periplasmatic (CLOBI_Ctepp)
   Clopidogrel Carboxylic Acid [cytosol] → Clopidogrel Carboxylic Acid [periplasm]

329. Clopidogrel Carboxylic Acid diffusion extracellular to periplasm (CLOBI_Ctex)
   Clopidogrel Carboxylic Acid [extracellular space] ⇌ Clopidogrel Carboxylic Acid [periplasm]

330. Clopidogrel Acyl-Beta-D-Glucuronide diffusion extracellular to periplasm (CLOBI_GLCtex)
   Clopidogrel Acyl-Beta-D-Glucuronide [extracellular space] ⇌ Clopidogrel Acyl-Beta-D-Glucuronide [periplasm]

331. Glucuronate transport in via proton symport Clopidogrel Acyl-Beta-D-Glucuronide, periplasmatic (CLOBI_GLCt2pp)
   Clopidogrel Acyl-Beta-D-Glucuronide [periplasm] + proton [periplasm] → Clopidogrel Acyl-Beta-D-Glucuronide [cytosol] + proton [cytosol]

332. Chloride diffusion extracellular to periplasm (CLtex)
   Chloride [extracellular space] ⇌ Chloride [periplasm]

333. Major Facilitator(MFS) TCDB:2.A.1.14.6, periplasmatic (r2137pp)
   Chloride [periplasm] ⇌ Chloride [cytosol]

334. carbon dioxide diffusion extracellular to periplasm (CO2tex)
   Carbon dioxide [extracellular space] ⇌ Carbon dioxide [periplasm]

335. CO2 Transporter via Diffusion, periplasmatic (CO2tpp)
   Carbon dioxide [periplasm] ⇌ Carbon dioxide [cytosol]

336. Co2+ diffusion extracellular to periplasm (COBALT2tex)
   Co2+ [extracellular space] ⇌ Co2+ [periplasm]

337. cobalt transport in/out via permease (no H+), periplasmatic (COBALTt5pp)
   Co2+ [cytosol] ⇌ Co2+ [periplasm]

338. L-Carnitine diffusion extracellular to periplasm (CRNtex)
   L-Carnitine [extracellular space] ⇌ L-Carnitine [periplasm]

339. Carnitine/butyrobetaine antiporter, periplasmatic (CRNt7pp)
   L-Carnitine [periplasm] + gamma-butyrobetaine [cytosol] ⇌ L-Carnitine [cytosol] + gamma-butyrobetaine [periplasm]

340. gamma-butyrobetaine diffusion extracellular to periplasm (GBBTNtex)
   gamma-butyrobetaine [extracellular space] ⇌ gamma-butyrobetaine [periplasm]

341. beta-glucuronidase reaction product export cerivastatin-M1, periplasmatic (CRVSM1tepp)
   cerivastatin-M1 [cytosol] → cerivastatin-M1 [periplasm]

342. cerivastatin-M1 diffusion extracellular to periplasm (CRVSM1tex)
   cerivastatin-M1 [extracellular space] ⇌ cerivastatin-M1 [periplasm]

343. beta-glucuronidase reaction product export cerivastatin-M23, periplasmatic (CRVSM23tepp)
   cerivastatin-M23 [cytosol] → cerivastatin-M23 [periplasm]

344. cerivastatin-M23 diffusion extracellular to periplasm (CRVSM23tex)
   cerivastatin-M23 [extracellular space] ⇌ cerivastatin-M23 [periplasm]

345. cytosine diffusion extracellular to periplasm (CSNtex)
   cytosine [extracellular space] ⇌ cytosine [periplasm]

346. cytosine transport in via proton symport, periplasmatic (CSNt2pp)
   cytosine [periplasm] + proton [periplasm] → cytosine [cytosol] + proton [cytosol]

347. crotonobetaine diffusion extracellular to periplasm (CTBTtex)
   crotonobetaine [extracellular space] ⇌ crotonobetaine [periplasm]

348. Crotonobetaine transport, periplasmatic (CTBTtpp)
   crotonobetaine [cytosol] → crotonobetaine [periplasm]

349. Cu2+ diffusion extracellular to periplasm (CU2tex)
   Cu2+ [extracellular space] ⇌ Cu2+ [periplasm]

350. Copper transport via ABC system, periplasmatic (Cuabcpp)
   ATP [cytosol] + Cu2+ [periplasm] + Water [cytosol] → ADP [cytosol] + Cu2+ [cytosol] + proton [cytosol] + hydrogenphosphate [cytosol]